Biosynthesis of nucleotide sugars - Mycobacterium avium subsp. paratuberculosis E1
KEGG pathway mavi01250
Organism: Mycobacterium avium subsp. paratuberculosis E1 (Prokaryotes > Bacteria > Actinomycetota > Mycobacterium)
Genes are placed on KEGG's reference pathway by orthology. The organism may not use every step.
Class: Pathway map

UDP-MurNAc biosynthesis, Fru-6P => UDP-MurNAc (module M00995, complete in this genome)
1) D-Fructose 6-phosphate => D-Glucosamine 6-phosphate. L-Glutamine + D-Fructose 6-phosphate <=> L-Glutamate + D-Glucosamine 6-phosphate (R00768, EC 2.6.1.16). Catalysed by glutamine---fructose-6-phosphate transaminase (isomerizing): RC58_21750.
2) D-Glucosamine 6-phosphate => alpha-D-Glucosamine 1-phosphate. alpha-D-Glucosamine 1-phosphate <=> D-Glucosamine 6-phosphate (R02060, EC 5.4.2.10). Catalysed by phosphoglucosamine mutase: RC58_21720.
3) alpha-D-Glucosamine 1-phosphate => N-Acetyl-alpha-D-glucosamine 1-phosphate. Acetyl-CoA + alpha-D-Glucosamine 1-phosphate <=> CoA + N-Acetyl-alpha-D-glucosamine 1-phosphate (R05332, EC 2.3.1.157). Catalysed by bifunctional UDP-N-acetylglucosamine pyrophosphorylase / glucosamine-1-phosphate N-acetyltransferase: glmU (RC58_14265).
4) N-Acetyl-alpha-D-glucosamine 1-phosphate => UDP-N-acetyl-alpha-D-glucosamine. UTP + N-Acetyl-alpha-D-glucosamine 1-phosphate <=> Diphosphate + UDP-N-acetyl-alpha-D-glucosamine (R00416, EC 2.7.7.23). Catalysed by bifunctional UDP-N-acetylglucosamine pyrophosphorylase / glucosamine-1-phosphate N-acetyltransferase: glmU.
5) UDP-N-acetyl-alpha-D-glucosamine => UDP-N-acetyl-3-(1-carboxyvinyl)-D-glucosamine. Phosphoenolpyruvate + UDP-N-acetyl-alpha-D-glucosamine <=> UDP-N-acetyl-3-(1-carboxyvinyl)-D-glucosamine + Orthophosphate (R00660, EC 2.5.1.7). Catalysed by UDP-N-acetylglucosamine 1-carboxyvinyltransferase: RC58_06805.
6) UDP-N-acetyl-3-(1-carboxyvinyl)-D-glucosamine => UDP-N-acetylmuramate. UDP-N-acetylmuramate + NAD+ <=> UDP-N-acetyl-3-(1-carboxyvinyl)-D-glucosamine + NADH + H+ (R03191, EC 1.3.1.98). Catalysed by UDP-N-acetylmuramate dehydrogenase: murB (RC58_20325). Alternatively: UDP-N-acetylmuramate + NADP+ <=> UDP-N-acetyl-3-(1-carboxyvinyl)-D-glucosamine + NADPH + H+ (R03192, EC 1.3.1.98). Catalysed by UDP-N-acetylmuramate dehydrogenase: murB.

UDP-Glc biosynthesis, Glc => UDP-Glc (module M00549, complete in this genome)
1) alpha-D-Glucose => alpha-D-Glucose 6-phosphate. ATP + alpha-D-Glucose <=> ADP + alpha-D-Glucose 6-phosphate (R01786, EC 2.7.1.2). Catalysed by glucokinase: RC58_21100. Alternatively: Polyphosphate + alpha-D-Glucose <=> Polyphosphate + alpha-D-Glucose 6-phosphate (R02189, EC 2.7.1.63). Catalysed by polyphosphate glucokinase: RC58_04885.
2) alpha-D-Glucose 6-phosphate => D-Glucose 1-phosphate. D-Glucose 1-phosphate <=> alpha-D-Glucose 6-phosphate (R00959, EC 5.4.2.2). Catalysed by phosphoglucomutase: RC58_03140.
3) D-Glucose 1-phosphate => UDP-glucose. UTP + D-Glucose 1-phosphate <=> Diphosphate + UDP-glucose (R00289, EC 2.7.7.9). Catalysed by UTP--glucose-1-phosphate uridylyltransferase: RC58_14575.

dTDP-L-Rha biosynthesis, Glc-1P => dTDP-L-Rha (module M00793, complete in this genome)
1) D-Glucose 1-phosphate => dTDP-glucose. dTTP + D-Glucose 1-phosphate <=> Diphosphate + dTDP-glucose (R02328, EC 2.7.7.24). Catalysed by glucose-1-phosphate thymidylyltransferase: RC58_19575.
2) dTDP-glucose => dTDP-4-oxo-6-deoxy-D-glucose. dTDP-glucose <=> dTDP-4-oxo-6-deoxy-D-glucose + H2O (R06513, EC 4.2.1.46). Catalysed by dTDP-glucose 4,6-dehydratase: RC58_02610, RC58_21615.
3) dTDP-4-oxo-6-deoxy-D-glucose <=> dTDP-4-dehydro-beta-L-rhamnose (R06514, EC 5.1.3.13). Catalysed by dTDP-4-dehydrorhamnose 3,5-epimerase: RC58_21610.
4) dTDP-4-dehydro-beta-L-rhamnose => dTDP-L-rhamnose. dTDP-L-rhamnose + NADP+ <=> dTDP-4-dehydro-beta-L-rhamnose + NADPH + H+ (R02777, EC 1.1.1.133). Catalysed by dTDP-4-dehydrorhamnose reductase: RC58_01920.

GDP-Man biosynthesis, Fru-6P => GDP-Man (module M01000, complete in this genome)
1) D-Fructose 6-phosphate <=> D-Mannose 6-phosphate. D-Mannose 6-phosphate <=> D-Fructose 6-phosphate (R00772, EC 5.3.1.8). Catalysed by mannose-6-phosphate isomerase: RC58_01980.
2) D-Mannose 6-phosphate <=> D-Mannose 1-phosphate (R01818, EC 5.4.2.8). Catalysed by phosphomannomutase: RC58_01665, manB (RC58_01970).
3) D-Mannose 1-phosphate => GDP-mannose. GTP + D-Mannose 1-phosphate <=> Diphosphate + GDP-mannose (R00885, EC 2.7.7.13). Catalysed by mannose-1-phosphate guanylyltransferase: RC58_01930.

UDP-Gal biosynthesis, Gal => UDP-Gal (module M00554, complete in this genome)
1) alpha-D-Galactose => alpha-D-Galactose 1-phosphate. ATP + alpha-D-Galactose <=> ADP + alpha-D-Galactose 1-phosphate (R01092, EC 2.7.1.6). Catalysed by galactokinase: RC58_20825.
2) alpha-D-Galactose 1-phosphate => UDP-alpha-D-galactose. UDP-glucose + alpha-D-Galactose 1-phosphate <=> D-Glucose 1-phosphate + UDP-alpha-D-galactose (R00955, EC 2.7.7.12). Catalysed by UDPglucose--hexose-1-phosphate uridylyltransferase: RC58_20820.

GDP-L-Fuc biosynthesis, GDP-Man => GDP-L-Fuc (module M01016, complete in this genome)
1) GDP-mannose => GDP-4-dehydro-6-deoxy-D-mannose. GDP-mannose <=> GDP-4-dehydro-6-deoxy-D-mannose + H2O (R00888, EC 4.2.1.47). Catalysed by GDPmannose 4,6-dehydratase: RC58_13010.
2) GDP-4-dehydro-6-deoxy-D-mannose => GDP-L-fucose. GDP-L-fucose + NADP+ <=> GDP-4-dehydro-6-deoxy-D-mannose + NADPH + H+ (R05692, EC 1.1.1.271). Catalysed by GDP-L-fucose synthase: RC58_13005.

UDP-GlcA/GalA biosynthesis, UDP-Glc => UDP-GlcA => UDP-GalA (module M00999, complete in this genome)
1) UDP-glucose => UDP-glucuronate. UDP-glucose + H2O + 2 NAD+ <=> UDP-glucuronate + 2 NADH + 2 H+ (R00286, EC 1.1.1.22). Catalysed by UDPglucose 6-dehydrogenase: RC58_02570, RC58_19560.
2) UDP-glucuronate <=> UDP-D-galacturonate (R01385, EC 5.1.3.6). Catalysed by UDP-glucuronate 4-epimerase: RC58_15500.

UDP-Galf biosynthesis, UDP-Glc => UDP-Galf (module M01004, complete in this genome)
1) UDP-glucose <=> UDP-alpha-D-galactose (R00291, EC 5.1.3.2). Catalysed by UDP-glucose 4-epimerase: RC58_04100, RC58_17055, RC58_20415.
2) UDP-alpha-D-galactose <=> UDP-alpha-D-galactofuranose (R00505, EC 5.4.99.9). Catalysed by UDP-galactopyranose mutase: RC58_18200.

GDP-DDmanHep biosynthesis, sedoheptulose-7P => GDP-DDmanHep (module M01028, partly present)
1) Sedoheptulose 7-phosphate <=> D-glycero-alpha-D-manno-Heptose 7-phosphate (R09769, EC 5.3.1.28). Catalysed by D-sedoheptulose 7-phosphate isomerase: RC58_02590, RC58_14515.
2) D-glycero-alpha-D-manno-Heptose 7-phosphate => D-glycero-alpha-D-manno-Heptose 1,7-bisphosphate. D-glycero-alpha-D-manno-Heptose 7-phosphate + ATP <=> D-glycero-alpha-D-manno-Heptose 1,7-bisphosphate + ADP (R09770, EC 2.7.1.168). Catalysed by D-glycero-alpha-D-manno-heptose-7-phosphate kinase: RC58_14520.
3) D-glycero-alpha-D-manno-Heptose 1,7-bisphosphate => D-glycero-alpha-D-manno-Heptose 1-phosphate. D-glycero-alpha-D-manno-Heptose 1,7-bisphosphate + H2O <=> D-glycero-alpha-D-manno-Heptose 1-phosphate + Orthophosphate (R09771, EC 3.1.3.83). Catalysed by D-glycero-D-manno-heptose 1,7-bisphosphate phosphatase: RC58_14510.
4) D-glycero-alpha-D-manno-Heptose 1-phosphate => GDP-D-glycero-alpha-D-manno-heptose. Reaction R09772. No gene is listed for this step.

Further reactions
- Sedoheptulose 7-phosphate <=> D-glycero-beta-D-manno-Heptose 7-phosphate (R05645, EC 5.3.1.28). Catalysed by D-sedoheptulose 7-phosphate isomerase: RC58_02590, RC58_14515.
- D-glycero-beta-D-manno-Heptose 1,7-bisphosphate => D-glycero-beta-D-manno-Heptose 1-phosphate. D-glycero-beta-D-manno-Heptose 1,7-bisphosphate + H2O <=> D-glycero-beta-D-manno-Heptose 1-phosphate + Orthophosphate (R05647, EC 3.1.3.82). Catalysed by D-glycero-D-manno-heptose 1,7-bisphosphate phosphatase: RC58_14510.
- D-Glucose 1-phosphate => ADP-glucose. ATP + D-Glucose 1-phosphate <=> Diphosphate + ADP-glucose (R00948, EC 2.7.7.27). Catalysed by glucose-1-phosphate adenylyltransferase: RC58_06215.
- alpha-D-Glucose 6-phosphate <=> D-Fructose 6-phosphate (R13199, EC 5.3.1.9). Catalysed by glucose-6-phosphate isomerase: RC58_14740.
- UDP-L-arabinose <=> UDP-L-arabinofuranose (R09009, EC 5.4.99.9). Catalysed by UDP-galactopyranose mutase: RC58_18200.
- D-Fructose => D-Fructose 6-phosphate. ATP + D-Fructose <=> ADP + D-Fructose 6-phosphate (R00760, EC 2.7.1.4). Catalysed by fructokinase: RC58_14815.

Modules complete in this genome
- UDP-Glc biosynthesis, Glc => UDP-Glc (M00549)
- UDP-Gal biosynthesis, Gal => UDP-Gal (M00554)
- dTDP-L-Rha biosynthesis, Glc-1P => dTDP-L-Rha (M00793)
- UDP-GlcNAc biosynthesis, prokaryotes, Fru-6P => UDP-GlcNAc (M00909)
- UDP-MurNAc biosynthesis, Fru-6P => UDP-MurNAc (M00995)
- GDP-L-Fuc biosynthesis, GDP-Man => GDP-L-Fuc (M01016)
- UDP-GlcA/GalA biosynthesis, UDP-Glc => UDP-GlcA => UDP-GalA (M00999)
- UDP-Galf biosynthesis, UDP-Glc => UDP-Galf (M01004)
- GDP-Man biosynthesis, Fru-6P => GDP-Man (M01000)
